Exchange and demand reactions in Actinobacillus pleuropneumoniae serovar 5b str. L20
Subsystem of KBase model GCF_000015885.1, a genome-scale metabolic model of Actinobacillus pleuropneumoniae serovar 5b str. L20. It holds 103 reactions.

Boundary reactions, extracellular space, leaves the system: Gly-Gln; L-Serine; Menaquinone 8; Amylotriose; Gly-Cys; D-Mannitol; L-methionine R-oxide; Gly-Met; Spermidine; Maltohexaose; gly-asp-L; N-Acetyl-D-glucosamine; Gly-Phe; Ornithine; Thyminose; Glycerol-3-phosphate; Thiamin; D-Methionine; Phenylpropanoate; Sorbitol; Hg2+; Sucrose; Maltose; 2-Demethylmenaquinol 8; Ala-His; Uracil; Ursin; Cys-Gly; H2S2O3; Menaquinol 8; L-Valine; Ala-Gln; Cd2+; L-alanylglycine; Ala-Leu; L-Methionine S-oxide; L-Glutamate; GLUM; Pb; L-Methionine; PAN; CO2; L-Arginine; Gly-Tyr; Galactose; ala-L-asp-L; Gly-Leu; ala-L-glu-L; L-Lysine; gly-glu-L; met-L-ala-L; ocdca; L-Tyrosine; Palmitate; L-Tryptophan; Xylose; L-Leucine; 4-Hydroxy-benzylalcohol; D-Ribose; gly-pro-L; Myristic acid; Glycerol; PPi; Putrescine; TRHL; L-Proline; Salicin; L-Isoleucine; Dulcose; D-Mannose; L-Lactate; XAN; Nicotinamide ribonucleotide; HYXN; Choline; Urea; ala-L-Thr-L; Formate; Fe(III)dicitrate; gly-asn-L; Citrate; D-Fructose; 2-Demethylmenaquinone 8.

Boundary reactions, extracellular space, both ways: Ca2+; O2; H+; Sulfate; Cl-; Mn2+; fe3; K+; Co2+; Phosphate; Cu2+; Zn2+; Mg; D-Glucose; NH3; Na+; H2O.

Boundary reactions, cytosol, leaves the system: Biomass; glycogen(n-1); S-Adenosyl-4-methylthio-2-oxobutanoate.